AGORA 1.03 Streptococcus parasanguinis ATCC 903: Vitamin B2 metabolism
Organism: Streptococcus parasanguinis ATCC 903
6 reactions and 6 genes.

1. Ferroxidase, EC 1.16.3.1
   4 Fe2+ + 4 proton + O2 → 4 Fe3+ + 2 Water  (cytosol)
   Genes: g.3590.peg.251

2. flavin reductase (NAD), EC 1.5.1.36, 1.5.1.41
   proton + Nicotinamide adenine dinucleotide - reduced + Riboflavin → Nicotinamide adenine dinucleotide + Reduced riboflavin  (cytosol)
   Genes: g.3590.peg.1870

3. GTP diphosphokinase, EC 2.7.6.5
   ATP + GTP → AMP + Guanosine 3-diphosphate 5-triphosphate + proton  (cytosol)
   Genes: g.3590.peg.640 or g.3590.peg.1906

4. 5-Nucleotidase (dTMP), EC 3.1.3.35, 3.1.3.5, 3.1.3.89
   Water + NMN → hydrogenphosphate + N-Ribosylnicotinamide  (cytosol)
   Genes: g.3590.peg.952

5. Riboflavin Kinase, EC 2.7.1.26
   ATP + Riboflavin → ADP + FMN + proton  (cytosol)
   Genes: 888048.3.peg.103

6. FMN Adenylyltransferase, EC 2.7.7.2
   ATP + FMN + proton → Flavin adenine dinucleotide oxidized + Diphosphate  (cytosol)
   Genes: 888048.3.peg.103